# Cardiolipin Biosynthesis CL(13:0/18:2(9Z,11Z)/18:2(9Z,11Z)/25:0) (SMP0269992)

Organism: Mus musculus
Category: Metabolite Pathway / Metabolic

## Summary
Cardiolipin (CL) is an important component of the inner mitochondrial membrane where it constitutes about 20% of the total lipid composition. It is essential for the optimal function of numerous enzymes that are involved in mitochondrial energy metabolism (Wikipedia). Cardiolipin biosynthesis occurs mainly in the mitochondria, but there also exists an alternative synthesis route for CDP-diacylglycerol that takes place in the endoplasmic reticulum. This second route may supplement this pathway. All membrane-localized enzymes are coloured dark green in the image. First, dihydroxyacetone phosphate (or glycerone phosphate) from glycolysis is used by the cytosolic enzyme glycerol-3-phosphate dehydrogenase [NAD(+)] to synthesize sn-glycerol 3-phosphate. Second, the mitochondrial outer membrane enzyme glycerol-3-phosphate acyltransferase esterifies an acyl-group to the sn-1 position of sn-glycerol 3-phosphate to form 1-acyl-sn-glycerol 3-phosphate (lysophosphatidic acid or LPA). Third, the enzyme 1-acyl-sn-glycerol-3-phosphate acyltransferase converts LPA into phosphatidic acid (PA or 1,2-diacyl-sn-glycerol 3-phosphate) by esterifying an acyl-group to the sn-2 position of the glycerol backbone. PA is then transferred to the inner mitochondrial membrane to continue cardiolipin synthesis. Fourth, magnesium-dependent phosphatidate cytidylyltransferase catalyzes the conversion of PA into CDP-diacylglycerol. Fifth, CDP-diacylglycerol--glycerol-3-phosphate 3-phosphatidyltransferase synthesizes phosphatidylglycerophosphate (PGP). Sixth, phosphatidylglycerophosphatase and protein-tyrosine phosphatase dephosphorylates PGP to form phosphatidylglycerol (PG). Last, cardiolipin synthase catalyzes the synthesis of cardiolipin by transferring a phosphatidyl group from a second CDP-diacylglycerol to PG. It requires a divalent metal cation cofactor.

## References
PMID 3027100, PMID 3755721, PMID 3015943, PMID 1721057, PMID 16682971, PMID 16141072